Alternate Carbon Metabolism in Prevotella loescheii DSM 19665 JCM 12249 ATCC 15930
Subsystem of EMBL GEMs Prevotella loescheii DSM 19665 JCM 12249 ATCC 15930, a genome-scale metabolic model of Prevotella loescheii DSM 19665 JCM 12249 ATCC 15930. It holds 56 reactions and 48 genes.
The model file names no subsystems; reactions are grouped by the subsystem or pathway that their identifiers have in BiGG, VMH, KEGG or MetaCyc, so a group may be only a fragment of its pathway.

reaction | equation | compartment | EC | gene rule | PMID
2HH24DDH1: 2hh24dd hydratase | H2O + 2-Hydroxyhepta-2-4-dienedioate => 2,4-Dihydroxyhept-2-enedioate | cytosol | - | F453_RS0107870 | -
DHEDAA: 2,4-dihydroxyhept-2-ene-1,7-dioic acid aldolase | 2,4-Dihydroxyhept-2-enedioate => Pyruvate + Succinic semialdehyde | cytosol | 4.1.2.52 | - | -
5DGLCNR: 5-dehydro-D-gluconate reductase | 5-Dehydro-D-gluconate + H+ + NADPH <=> D-Gluconate + NADP+ | cytosol | 1.1.1.69 | F453_RS0104910 | -
A5PISO: Arabinose-5-phosphate isomerase | D-Ribulose 5-phosphate <=> D-Arabinose 5-phosphate | cytosol | 5.3.1.13 | F453_RS0101750 | -
ACM6PH: N-acetylmuramate 6-phosphate hydrolase | N-acetylmuramate 6-phosphate + H2O => N-Acetyl-D-glucosamine 6-phosphate + D-Lactate | cytosol | 4.2.1.126 | murQ | -
AMANAPEr: N-acetylmannosamine 6-phosphate epimerase | N-Acetyl-D-mannosamine 6-phosphate <=> N-Acetyl-D-glucosamine 6-phosphate | cytosol | 5.1.3.9 | - | -
ACNML: N-Acetylneuraminate lyase | N-Acetylneuraminate => N-Acetyl-D-mannosamine + Pyruvate | cytosol | 4.1.3.3 | F453_RS0107930 | -
ARABDI: L-fucose isomerase | D Arabinose <=> D-Ribulose | cytosol | 5.3.1.3 | mutS | -
CDGUNPD: 3,5-cyclic-nucleotide phosphodiesterase | H2O + Cyclic diguanosine monophosphate => H+ + 5-Phosphoguanylyl(3->5)guanosine | cytosol | - | rprY or F453_RS0109375 or porX | -
DTARTD: D(-)-tartrate dehydratase | D-tartrate => H2O + Oxaloacetate | cytosol | 4.2.1.81 | F453_RS0105030 | -
FFSD: Beta-fructofuranosidase | H2O + Sucrose 6-phosphate => D-Fructose + D-Glucose 6-phosphate | cytosol | 3.2.1.26 | F453_RS0105695 | -
HEX7: Hexokinase (D-fructose:ATP) | ATP + D-Fructose => ADP + D-Fructose 6-phosphate + H+ | cytosol | 2.7.1.4 | F453_RS0105680 | -
MAN6PI: Mannose-6-phosphate isomerase | D-Mannose 6-phosphate <=> D-Fructose 6-phosphate | cytosol | 5.3.1.8 | F453_RS0101190 or F453_RS0101335 or F453_RS0108205 | -
PGMT: Phosphoglucomutase | D-Glucose 1-phosphate <=> D-Glucose 6-phosphate | cytosol | 5.4.2.5 | F453_RS0101920 | -
G3PD2: Glycerol-3-phosphate dehydrogenase (NADP) | Glycerol 3-phosphate + NADP+ <=> Dihydroxyacetone phosphate + H+ + NADPH | cytosol | 1.1.1.94 | F453_RS0100390 | -
TGBPA: Tagatose-bisphosphate aldolase | D-Tagatose 1,6-biphosphate <=> Dihydroxyacetone phosphate + Glyceraldehyde 3-phosphate | cytosol | 4.1.2.40 | - | -
G6PDA: Glucosamine-6-phosphate deaminase | D-Glucosamine 6-phosphate + H2O => D-Fructose 6-phosphate + Ammonium | cytosol | 3.5.99.6 | nagB or F453_RS0108385 | -
GALCTLO: L-galactonate oxidoreductase | L-Galactonate + NAD+ => H+ + NADH + D-Tagaturonate | cytosol | 1.1.1. | - | -
GUI2: Glucuronate isomerase (D-galacturonate) | D-Galacturonate <=> D-Tagaturonate | cytosol | 5.3.1.12 | uxaC | -
GALS3: A-galactosidase (melibiose) | H2O + Melibiose => D-Galactose + D-Glucose | cytosol | 3.2.1.22 | F453_RS0103730 or F453_RS0106110 | -
GALKr: Galactokinase | ATP + D-Galactose <=> ADP + Alpha-D-Galactose 1-phosphate + H+ | cytosol | 2.7.1.6 | galK | -
GLTPD: Galactitol-1-phosphate dehydrogenase | Galactitol 1-phosphate + NAD+ <=> H+ + NADH + D-Tagatose 6-phosphate | cytosol | 1.1.1.251, 1.1.1. | - | -
PFK_2: Phosphofructokinase | ATP + D-Tagatose 6-phosphate => ADP + H+ + D-Tagatose 1,6-biphosphate | cytosol | 2.7.1.56 | pfkA | -
GUI1: Glucuronate isomerase (D-glucuronate) | D-Glucuronate <=> D-Fructuronate | cytosol | 5.3.1.12 | uxaC | -
MANAO: Mannonate oxidoreductase | D-Mannonate + NAD+ <=> D-Fructuronate + H+ + NADH | cytosol | 1.1.1.57 | - | -
HEX4: Hexokinase (D-mannose:ATP) | ATP + D-Mannose => ADP + H+ + D-Mannose 6-phosphate | cytosol | 2.7.1.7 | - | -
PMANM: Phosphomannomutase | D-Mannose 1-phosphate <=> D-Mannose 6-phosphate | cytosol | 5.4.2.8 | F453_RS0101335 or F453_RS0101460 or glmM | -
HPYRRx: Hydroxypyruvate reductase (NADH) | H+ + Hydroxypyruvate + NADH => (R)-Glycerate + NAD+ | cytosol | 1.1.1.81 | F453_RS0107635 or F453_RS0104990 or F453_RS0108485 | -
INOSR: Ketoinositol reductase | Myo-Inositol + NADP+ <=> H+ + NADPH + 2-Inosose | cytosol | - | F453_RS0113050 | -
LACZ: B-galactosidase | H2O + Lactose => D-Galactose + D-Glucose | cytosol | 3.2.1.23 | F453_RS0105655 or bglX or WP_044108502.1 | -
LACZpp: B-galactosidase | H2O + Lactose => D-Galactose + D-Glucose | periplasm | 3.2.1.23 | bglX | -
MMCD: Methylmalonyl-CoA decarboxylase | H+ + (S)-Methylmalonyl-CoA => CO2 + Propanoyl-CoA | cytosol | 4.1.1.9 | - | -
POR3b: Pyruvate synthase | 2-Oxobutanoate + CoA + Ferredoxin (oxidized form 4:2) <=> CO2 + H+ + Propanoyl-CoA + Ferredoxin (reduced form 4:2) | cytosol | - | F453_RS0111525 and F453_RS0111510 and F453_RS0111515 and F453_RS0111520 | -
VOR1b: 4-methyl-2-oxopentaoate dehydrogenase (ferredoxin) | 4-Methyl-2-oxopentanoate + CoA + Ferredoxin (oxidized form 4:2) <=> CO2 + H+ + Isovaleryl-CoA + Ferredoxin (reduced form 4:2) | cytosol | - | F453_RS0111525 and F453_RS0111510 and F453_RS0111515 and F453_RS0111520 | -
VOR2b: 3-methyl-2-oxobutanoate dehydrogenase (ferredoxin) | 3-Methyl-2-oxobutanoate + CoA + Ferredoxin (oxidized form 4:2) <=> CO2 + H+ + Isobutyryl-CoA + Ferredoxin (reduced form 4:2) | cytosol | - | F453_RS0111525 and F453_RS0111510 and F453_RS0111515 and F453_RS0111520 | -
VOR3b: 3-methyl-2-oxopentanoate dehydrogenase (ferredoxin) | (S)-3-Methyl-2-oxopentanoate + CoA + Ferredoxin (oxidized form 4:2) <=> CO2 + H+ + 2-Methylbutanoyl-CoA + Ferredoxin (reduced form 4:2) | cytosol | - | F453_RS0111525 and F453_RS0111510 and F453_RS0111515 and F453_RS0111520 | -
PTA2: Phosphate acetyltransferase | Phosphate + Propanoyl-CoA => CoA + Propanoyl phosphate | cytosol | 2.3.1.8 | pta | -
PPAKr: Propionate kinase | ADP + Propanoyl phosphate <=> ATP + Propionate (n-C3:0) | cytosol | 2.7.2.15 | F453_RS0104415 | -
MNNH: D-mannonate hydrolyase | D-Mannonate => 2-Dehydro-3-deoxy-D-gluconate + H2O | cytosol | 4.2.1.8 | - | -
DDGLK: 2-dehydro-3-deoxygluconokinase | 2-Dehydro-3-deoxy-D-gluconate + ATP => 2-Dehydro-3-deoxy-D-gluconate 6-phosphate + ADP + H+ | cytosol | 2.7.1.45 | F453_RS0104925 | -
OBTFL: 2-Oxobutanoate formate lyase | 2-Oxobutanoate + CoA => Formate + Propanoyl-CoA | cytosol | 2.3.1.54 | pflB and WP_033404093.1 | -
PPM2: Phosphopentomutase 2 (deoxyribose) | 2-Deoxy-D-ribose 1-phosphate <=> 2-Deoxy-D-ribose 5-phosphate | cytosol | 5.4.2.7 | - | -
DRPA: Deoxyribose-phosphate aldolase | 2-Deoxy-D-ribose 5-phosphate => Acetaldehyde + Glyceraldehyde 3-phosphate | cytosol | 4.1.2.4 | deoC | -
SUCR: Sucrose hydrolyzing enzyme | H2O + Sucrose => D-Fructose + D-Glucose | cytosol | 3.2.1.48 | F453_RS0105695 | -
UDPG4E: UDPglucose 4-epimerase | UDPglucose <=> UDPgalactose | cytosol | 5.1.3.2 | F453_RS0101240 or F453_RS0102690 or galE | -
XYLI1: Xylose isomerase | D-Xylose <=> D-Xylulose | cytosol | 5.3.1.5 | - | -
XYLK: Xylulokinase | ATP + D-Xylulose => ADP + H+ + D-Xylulose 5-phosphate | cytosol | 2.7.1.17 | - | -
AMALT1: Amylomaltase (maltotriose) | Maltose + Maltotriose => D-Glucose + Maltotetraose | cytosol | 2.4.1.25 | F453_RS0104815 | -
AMALT2: Amylomaltase (maltotetraose) | Maltose + Maltotetraose => D-Glucose + Maltopentaose | cytosol | 2.4.1.25 | F453_RS0104815 | -
AMALT3: Amylomaltase (maltopentaose) | Maltose + Maltopentaose => D-Glucose + Maltohexaose | cytosol | 2.4.1.25 | F453_RS0104815 | -
AMALT4: Amylomaltase (maltohexaose) | Maltose + Maltohexaose => D-Glucose + Maltoheptaose | cytosol | 2.4.1.25 | F453_RS0104815 | -
MLTG5: Maltodextrin glucosidase (maltoheptaose) | H2O + Maltoheptaose => D-Glucose + Maltohexaose | cytosol | 3.2.1.20 | F453_RS0103730 | -
MLTG4: Maltodextrin glucosidase (maltohexaose) | H2O + Maltohexaose => D-Glucose + Maltopentaose | cytosol | 3.2.1.20 | F453_RS0103730 | -
MLTG3: Maltodextrin glucosidase (maltopentaose) | H2O + Maltopentaose => D-Glucose + Maltotetraose | cytosol | 3.2.1.74 | F453_RS0103730 | -
MLTG2: Maltodextrin glucosidase (maltotetraose) | H2O + Maltotetraose => D-Glucose + Maltotriose | cytosol | - | F453_RS0103730 or F453_RS0104825 | -
MLTG1: Maltodextrin glucosidase (maltotriose) | H2O + Maltotriose => D-Glucose + Maltose | cytosol | 3.2.1.20 | F453_RS0103730 or F453_RS0104825 | -